AGORA 1.03 Eubacterium sulci ATCC 35585: Nucleotide salvage pathway
Organism: Eubacterium sulci ATCC 35585
4 reactions and 4 genes.

reaction | equation | compartment | EC | gene rule | PMID
ADPT: Adenine Phosphoribosyltransferase | Adenine + 5-Phospho-alpha-D-ribose 1-diphosphate → AMP + Diphosphate | cytosol | 2.4.2.7, 2.4.2.8 | g.216330.CDS.1047 | -
GUAPRT: Guanine Phosphoribosyltransferase | Guanine + 5-Phospho-alpha-D-ribose 1-diphosphate → GMP + Diphosphate | cytosol | 2.4.2.22, 2.4.2.7, 2.4.2.8 | g.216330.CDS.625 | -
HXPRT: Hypoxanthine Phosphoribosyltransferase (Hypoxanthine) | Hypoxanthine + 5-Phospho-alpha-D-ribose 1-diphosphate → IMP + Diphosphate | cytosol | 2.4.2.8 | g.216330.CDS.625 | -
UPPRT: uracil phosphoribosyltransferase | 5-Phospho-alpha-D-ribose 1-diphosphate + uracil → Diphosphate + UMP | cytosol | 2.4.2.9 | (g.216330.CDS.1050 or g.216330.CDS.371) and g.216330.CDS.371 | -